Folate biosynthesis - Shewanella sp. H8
KEGG pathway sheh00790
Organism: Shewanella sp. H8 (Prokaryotes > Bacteria > other Gammaproteobacteria > Shewanella)
Genes are placed on KEGG's reference pathway by orthology. The organism may not use every step.
Class: Metabolism > Metabolism of cofactors and vitamins

Tetrahydrofolate biosynthesis, GTP => THF (module M00126, complete in this genome)
Step 1: GTP => Formamidopyrimidine nucleoside triphosphate. GTP + H2O <=> Formamidopyrimidine nucleoside triphosphate (R00428, EC 3.5.4.16). Catalysed by GTP cyclohydrolase IA: folE (ABIS04_00465), folE (ABIS04_03410).
Step 2: Formamidopyrimidine nucleoside triphosphate => 2,5-Diaminopyrimidine nucleoside triphosphate. Formamidopyrimidine nucleoside triphosphate + H2O <=> 2,5-Diaminopyrimidine nucleoside triphosphate + Formate (R05046, EC 3.5.4.16). Catalysed by GTP cyclohydrolase IA: folE.
Step 3: 2,5-Diaminopyrimidine nucleoside triphosphate <=> 2,5-Diamino-6-(5'-triphosphoryl-3',4'-trihydroxy-2'-oxopentyl)-amino-4-oxopyrimidine (R05048, EC 3.5.4.16). Catalysed by GTP cyclohydrolase IA: folE.
Step 4: 2,5-Diamino-6-(5'-triphosphoryl-3',4'-trihydroxy-2'-oxopentyl)-amino-4-oxopyrimidine => 7,8-Dihydroneopterin 3'-triphosphate. 7,8-Dihydroneopterin 3'-triphosphate + H2O <=> 2,5-Diamino-6-(5'-triphosphoryl-3',4'-trihydroxy-2'-oxopentyl)-amino-4-oxopyrimidine (R04639, EC 3.5.4.16). Catalysed by GTP cyclohydrolase IA: folE.
Step 5: 7,8-Dihydroneopterin 3'-triphosphate => Dihydroneopterin phosphate. Reaction R04638. No gene is listed for this step.
Step 6: Dihydroneopterin phosphate => 7,8-Dihydroneopterin. Reaction R04621. No gene is listed for this step.
- Alternative to steps 5-6: 7,8-Dihydroneopterin 3'-triphosphate => 7,8-Dihydroneopterin. 7,8-Dihydroneopterin 3'-triphosphate + 3 H2O <=> 7,8-Dihydroneopterin + 3 Orthophosphate (R04620, EC 3.1.3.1). Catalysed by alkaline phosphatase: ABIS04_02590, ABIS04_06790, ABIS04_06795.
Step 7: 7,8-Dihydroneopterin => 6-(Hydroxymethyl)-7,8-dihydropterin. 7,8-Dihydroneopterin <=> Glycolaldehyde + 6-(Hydroxymethyl)-7,8-dihydropterin (R03504, EC 4.1.2.25). Catalysed by 7,8-dihydroneopterin aldolase/epimerase/oxygenase: folB (ABIS04_04555).
Step 8: 6-(Hydroxymethyl)-7,8-dihydropterin => 6-Hydroxymethyl-7,8-dihydropterin diphosphate. ATP + 6-(Hydroxymethyl)-7,8-dihydropterin <=> AMP + 6-Hydroxymethyl-7,8-dihydropterin diphosphate (R03503, EC 2.7.6.3). Catalysed by 2-amino-4-hydroxy-6-hydroxymethyldihydropteridine diphosphokinase: folK (ABIS04_04560), folK (ABIS04_15855).
Step 9: From the product of step 7: 6-(Hydroxymethyl)-7,8-dihydropterin => Dihydropteroate. 6-(Hydroxymethyl)-7,8-dihydropterin + 4-Aminobenzoate <=> Dihydropteroate + H2O (R03066, EC 2.5.1.15). Catalysed by dihydropteroate synthase: folP (ABIS04_14270).
Step 10: From the product of step 8: 6-Hydroxymethyl-7,8-dihydropterin diphosphate => Dihydropteroate. 6-Hydroxymethyl-7,8-dihydropterin diphosphate + 4-Aminobenzoate <=> Diphosphate + Dihydropteroate (R03067, EC 2.5.1.15). Catalysed by dihydropteroate synthase: folP.
Step 11: Dihydropteroate => Dihydrofolate. ATP + Dihydropteroate + L-Glutamate <=> ADP + Orthophosphate + Dihydrofolate (R02237, EC 6.3.2.12, 6.3.2.17). Catalysed by dihydrofolate synthase / folylpolyglutamate synthase: folC (ABIS04_12095).
Step 12: Dihydrofolate <=> Tetrahydrofolate. Tetrahydrofolate + NAD+ <=> Dihydrofolate + NADH + H+ (R00936, EC 1.5.1.3). Catalysed by dihydrofolate reductase: folA (ABIS04_04120); dihydromonapterin reductase / dihydrofolate reductase: folM (ABIS04_03415). Alternatively: Tetrahydrofolate + NADP+ <=> Dihydrofolate + NADPH + H+ (R00939, EC 1.5.1.3). Catalysed by dihydrofolate reductase: folA; dihydromonapterin reductase / dihydrofolate reductase: folM.

Molybdenum cofactor biosynthesis, GTP => molybdenum cofactor (module M00880, complete in this genome)
Step 1: GTP => (8S)-3',8-Cyclo-7,8-dihydroguanosine 5'-triphosphate. GTP + S-Adenosyl-L-methionine + Reduced acceptor <=> (8S)-3',8-Cyclo-7,8-dihydroguanosine 5'-triphosphate + 5'-Deoxyadenosine + L-Methionine + Acceptor (R09394, EC 4.1.99.22). Catalysed by GTP 3',8-cyclase: moaA (ABIS04_18455), moaA (ABIS04_19045).
Step 2: (8S)-3',8-Cyclo-7,8-dihydroguanosine 5'-triphosphate => Precursor Z. (8S)-3',8-Cyclo-7,8-dihydroguanosine 5'-triphosphate + H2O <=> Precursor Z + Diphosphate (R11372, EC 4.6.1.17). Catalysed by cyclic pyranopterin monophosphate synthase: moaC (ABIS04_18450).
Step 3: Precursor Z => Molybdopterin. Precursor Z + 2 Thiocarboxy-[sulfur-carrier protein] <=> Molybdopterin + 2 Sulfur-carrier protein (R09395, EC 2.8.1.12). Catalysed by molybdopterin synthase catalytic subunit: moaE (ABIS04_18440).
Step 4: Molybdopterin => Adenylated molybdopterin. ATP + Molybdopterin <=> Diphosphate + Adenylated molybdopterin (R09726, EC 2.7.7.75). Catalysed by molybdopterin adenylyltransferase: mog (ABIS04_19300).
Step 5: Adenylated molybdopterin => Molybdoenzyme molybdenum cofactor. Adenylated molybdopterin + Molybdate <=> Molybdoenzyme molybdenum cofactor + AMP + H2O (R09735, EC 2.10.1.1). Catalysed by molybdopterin molybdotransferase: glp (ABIS04_18385), ABIS04_19040.

PreQ1 biosynthesis, GTP => 7-Aminomethyl-7-deazaguanine (module M00988, partly present)
Step 1: GTP => Formamidopyrimidine nucleoside triphosphate. Reaction R00428 (folE), as in step 1 of module M00126.
Step 2: Formamidopyrimidine nucleoside triphosphate => 2,5-Diaminopyrimidine nucleoside triphosphate. Reaction R05046 (folE), as in step 2 of module M00126.
Step 3: 2,5-Diaminopyrimidine nucleoside triphosphate => 2,5-Diamino-6-(5'-triphosphoryl-3',4'-trihydroxy-2'-oxopentyl)-amino-4-oxopyrimidine. Reaction R05048 (folE), as in step 3 of module M00126.
Step 4: 2,5-Diamino-6-(5'-triphosphoryl-3',4'-trihydroxy-2'-oxopentyl)-amino-4-oxopyrimidine => 7,8-Dihydroneopterin 3'-triphosphate. Reaction R04639 (folE), as in step 4 of module M00126.
Step 5: 7,8-Dihydroneopterin 3'-triphosphate => 6-Carboxy-5,6,7,8-tetrahydropterin. Reaction R09959. No gene is listed for this step.
Step 6: 6-Carboxy-5,6,7,8-tetrahydropterin => 7-Carboxy-7-carbaguanine. 6-Carboxy-5,6,7,8-tetrahydropterin <=> 7-Carboxy-7-carbaguanine + Ammonia (R10002, EC 4.3.99.3). Catalysed by 7-carboxy-7-deazaguanine synthase: queE (ABIS04_10100).
Step 7: 7-Carboxy-7-carbaguanine => 7-Cyano-7-carbaguanine. 2 ATP + Ammonia + 7-Carboxy-7-carbaguanine <=> 2 AMP + 2 Diphosphate + 7-Cyano-7-carbaguanine (R09978, EC 6.3.4.20). Catalysed by 7-cyano-7-deazaguanine synthase: queC (ABIS04_10105).
Step 8: 7-Cyano-7-carbaguanine => 7-Aminomethyl-7-carbaguanine. 7-Aminomethyl-7-carbaguanine + 2 NADP+ <=> 7-Cyano-7-carbaguanine + 2 NADPH + 2 H+ (R07605, EC 1.7.1.13). Catalysed by 7-cyano-7-deazaguanine reductase: queF (ABIS04_12830).

Further reactions
- GTP => 2,5-Diamino-6-(5-phospho-D-ribosylamino)pyrimidin-4(3H)-one. GTP + 4 H2O <=> Formate + 2,5-Diamino-6-(5-phospho-D-ribosylamino)pyrimidin-4(3H)-one + 2 Orthophosphate (R00425, EC 3.5.4.25). Catalysed by GTP cyclohydrolase II: ribA (ABIS04_07275); 3,4-dihydroxy 2-butanone 4-phosphate synthase / GTP cyclohydrolase II: ribBA (ABIS04_14030).
- 7,8-Dihydroneopterin 3'-triphosphate <=> 7,8-Dihydromonapterin 3'-triphosphate (R11082, EC 5.1.99.7). Catalysed by D-erythro-7,8-dihydroneopterin triphosphate epimerase: folX (ABIS04_03405), folX (ABIS04_06705).
- 7,8-Dihydroneopterin => 7,8-Dihydroxanthopterin. 7,8-Dihydroneopterin + Oxygen <=> 7,8-Dihydroxanthopterin + Formate + Glycolaldehyde (R11037, EC 1.13.11.81). Catalysed by 7,8-dihydroneopterin aldolase/epimerase/oxygenase: folB.
- 7,8-Dihydroneopterin <=> 7,8-Dihydromonapterin (R11073, EC 5.1.99.8). Catalysed by 7,8-dihydroneopterin aldolase/epimerase/oxygenase: folB.
- 7,8-Dihydromonapterin => 5,6,7,8-Tetrahydromonapterin. 5,6,7,8-Tetrahydromonapterin + NADP+ <=> 7,8-Dihydromonapterin + NADPH + H+ (R11019, EC 1.5.1.50). Catalysed by dihydromonapterin reductase / dihydrofolate reductase: folM.
- Dihydrofolate <=> Folate. Dihydrofolate + NAD+ <=> Folate + NADH + H+ (R02235, EC 1.5.1.3). Catalysed by dihydrofolate reductase: folA.
- Folate => Tetrahydrofolate. Tetrahydrofolate + 2 NAD+ <=> Folate + 2 NADH + 2 H+ (R00937, EC 1.5.1.3). Catalysed by dihydrofolate reductase: folA.
- Tetrahydrofolate <=> THF-L-glutamate. ATP + Tetrahydrofolate + L-Glutamate <=> ADP + Orthophosphate + THF-L-glutamate (R00942, EC 6.3.2.17). Catalysed by dihydrofolate synthase / folylpolyglutamate synthase: folC.
- Folate => Tetrahydrofolate. Tetrahydrofolate + 2 NADP+ <=> Folate + 2 NADPH + 2 H+ (R00940, EC 1.5.1.3). Catalysed by dihydrofolate reductase: folA.
- Dihydrofolate <=> Folate. Dihydrofolate + NADP+ <=> Folate + NADPH + H+ (R02236, EC 1.5.1.3). Catalysed by dihydrofolate reductase: folA.
- Tetrahydrobiopterin => 4a-Hydroxytetrahydrobiopterin. L-Phenylalanine + Tetrahydrobiopterin + Oxygen <=> L-Tyrosine + 4a-Hydroxytetrahydrobiopterin (R07211, EC 1.14.16.1). Catalysed by phenylalanine-4-hydroxylase: phhA (ABIS04_12450).
- 4a-Hydroxytetrahydrobiopterin => Dihydrobiopterin. 4a-Hydroxytetrahydrobiopterin <=> Dihydrobiopterin + H2O (R04734, EC 4.2.1.96). Catalysed by 4a-hydroxytetrahydrobiopterin dehydratase: ABIS04_12445.
- 7,8-Dihydrobiopterin => Tetrahydrobiopterin. Tetrahydrobiopterin + NADP+ <=> 7,8-Dihydrobiopterin + NADPH + H+ (R11765, EC 1.5.1.3). Catalysed by dihydrofolate reductase: folA.
- Molybdoenzyme molybdenum cofactor => Guanylyl molybdenum cofactor. Molybdoenzyme molybdenum cofactor + GTP <=> Guanylyl molybdenum cofactor + Diphosphate (R11581, EC 2.7.7.77). Catalysed by molybdenum cofactor guanylyltransferase: mobA (ABIS04_19035).
- Molybdoenzyme molybdenum cofactor => Cytidylyl molybdenum cofactor. Molybdoenzyme molybdenum cofactor + CTP <=> Cytidylyl molybdenum cofactor + Diphosphate (R11582, EC 2.7.7.76). Catalysed by molybdenum cofactor cytidylyltransferase: ABIS04_11950.
- Chorismate => 4-Amino-4-deoxychorismate. Chorismate + L-Glutamine <=> 4-Amino-4-deoxychorismate + L-Glutamate (R01716, EC 2.6.1.85). Catalysed by para-aminobenzoate synthetase component II: ABIS04_15970; para-aminobenzoate synthetase component I: pabB (ABIS04_08775).
- 4-Amino-4-deoxychorismate => 4-Aminobenzoate. 4-Amino-4-deoxychorismate <=> 4-Aminobenzoate + Pyruvate (R05553, EC 4.1.3.38). Catalysed by 4-amino-4-deoxychorismate lyase: pabC (ABIS04_10690).
- THF-polyglutamate <=> THF-polyglutamate. ATP + THF-polyglutamate(n) + L-Glutamate <=> ADP + Orthophosphate + THF-polyglutamate(n+1) (R04241, EC 6.3.2.17). Catalysed by dihydrofolate synthase / folylpolyglutamate synthase: folC.

Modules complete in this genome
- Tetrahydrofolate biosynthesis, GTP => THF (M00126)
- Molybdenum cofactor biosynthesis, GTP => molybdenum cofactor (M00880)
